Path2Models BMID000000142772: Polyketide sugar unit biosynthesis
Organism: Pseudomonas stutzeri RCH2
4 reactions and 6 genes.
The model assigns no subsystems; reactions are grouped by the KEGG pathway of their KEGG reaction, so a group may be only a fragment of its pathway. Arrows are two-way because the pipeline did not curate directions.

1. dTDP-6-deoxy-L-talose:NADP+ 4-oxidoreductase (MNXR19172_i), EC 1.1.1.133, 1.1.1.134
   H(+) + dTDP-4-dehydro-6-deoxy-L-mannose(2-) + NADPH ⇌ NADP(+) + dTDP-6-deoxy-beta-L-mannose  (intracellular)
   Genes: Psest_1006 or Psest_3573 or Psest_4265

2. dTDP-4-dehydro-6-deoxy-D-glucose 3,5-epimerase (MNXR20325_i), EC 5.1.3.13
   dTDP-4-dehydro-6-deoxy-L-mannose(2-) ⇌ dTDP-4-dehydro-6-deoxy-alpha-D-glucose  (intracellular)
   Genes: Psest_4264

3. dTDPglucose 4,6-hydro-lyase (MNXR5009_i), EC 4.2.1.46
   H2O + dTDP-4-dehydro-6-deoxy-alpha-D-glucose ⇌ dTDP-alpha-D-glucose  (intracellular)
   Genes: Psest_4262

4. dTTP:alpha-D-glucose-1-phosphate thymidylyltransferase (MNXR31449_i), EC 2.7.7.24, 2.7.7.33
   H(+) + diphosphate(3-) + dTDP-alpha-D-glucose ⇌ H(+) + dTTP(3-) + alpha-D-glucose 1-phosphate(2-)  (intracellular)
   Genes: Psest_4263